One subsystem of Gut microbiome atlas model msp_0626, a genome-scale metabolic model of Citrobacter portucalensis (metagenomic species pangenome msp_0626): 5 reactions.
The model file names no subsystems; reactions are grouped by the subsystem or pathway that their identifiers have in BiGG, VMH, KEGG or MetaCyc, so a group may be only a fragment of its pathway.

1. Chloroacetaldehyde:NAD+ oxidoreductase, EC 1.2.1.3
   H2O + NAD + 2-Chloroethanal -> NADH + 2 H+ + Chloroacetic acid  (cytosol)

2. trans-3-Chloro-2-propene-1-ol:NAD+ oxidoreductase, EC 1.1.1.1
   NAD + trans-3-Chloro-2-propene-1-ol <-> NADH + H+ + 3-Chloroallyl aldehyde  (cytosol)

3. rxn03552, EC 1.2.1.3
   H2O + 3-Chloroallyl aldehyde -> 3 H+ + trans-3-Chloroacrylic acid  (cytosol)

4. cis-3-Chloro-2-propene-1-ol:NAD+ oxidoreductase, EC 1.1.1.1
   NAD + cis-3-Chloro-2-propene-1-ol <-> NADH + H+ + cis-3-Chloroallyl aldehyde  (cytosol)

5. rxn06890, EC 1.2.1.3
   H2O + cis-3-Chloroallyl aldehyde -> 3 H+ + cis-3-Chloroacrylic acid  (cytosol)

Subsystem: Chloroalkane and chloroalkene degradation